Carbon metabolism - Candidatus Electrothrix sp. GW3-4
KEGG pathway elgw01200
Organism: Candidatus Electrothrix sp. GW3-4 (Prokaryotes > Bacteria > Thermodesulfobacteriota > Electrothrix)
Projected from a reference pathway through KEGG orthologs, so not all of it need apply to this organism.
Only part of this genome's gene assignments is listed here.
Class: Pathway map

Pentose phosphate pathway, non-oxidative phase, fructose-6P => ribose-5P (module M00007, complete in this genome)
(1) D-Fructose 6-phosphate + D-Glyceraldehyde 3-phosphate <=> D-Erythrose 4-phosphate + D-Xylulose 5-phosphate (R01067, EC 2.2.1.1). Catalysed by transketolase: WGN25_11170.
(2) D-Erythrose 4-phosphate + D-Fructose 6-phosphate <=> Sedoheptulose 7-phosphate + D-Glyceraldehyde 3-phosphate. Sedoheptulose 7-phosphate + D-Glyceraldehyde 3-phosphate <=> D-Erythrose 4-phosphate + D-Fructose 6-phosphate (R08575, EC 2.2.1.2). Catalysed by transaldolase: fsa (WGN25_18835).
(3) Sedoheptulose 7-phosphate + D-Glyceraldehyde 3-phosphate <=> D-Ribose 5-phosphate + D-Xylulose 5-phosphate (R01641, EC 2.2.1.1). Catalysed by transketolase: WGN25_11170.
(4) D-Xylulose 5-phosphate <=> D-Ribulose 5-phosphate. Reaction R01529.
(5) D-Ribulose 5-phosphate <=> D-Ribose 5-phosphate. D-Ribose 5-phosphate <=> D-Ribulose 5-phosphate (R01056, EC 5.3.1.6). Catalysed by ribose 5-phosphate isomerase B: rpiB (WGN25_17720).

Entner-Doudoroff pathway, glucose-6P => glyceraldehyde-3P + pyruvate (module M00008, complete in this genome)
(1) beta-D-Glucose 6-phosphate => D-Glucono-1,5-lactone 6-phosphate. beta-D-Glucose 6-phosphate + NADP+ <=> D-Glucono-1,5-lactone 6-phosphate + NADPH + H+ (R02736, EC 1.1.1.363, 1.1.1.49). Catalysed by glucose-6-phosphate 1-dehydrogenase: zwf (WGN25_19730).
(2) D-Glucono-1,5-lactone 6-phosphate => 6-Phospho-D-gluconate. D-Glucono-1,5-lactone 6-phosphate + H2O <=> 6-Phospho-D-gluconate (R02035, EC 3.1.1.31). Catalysed by 6-phosphogluconolactonase: pgl (WGN25_20180).
(3) 6-Phospho-D-gluconate => 2-Dehydro-3-deoxy-6-phospho-D-gluconate. 6-Phospho-D-gluconate <=> 2-Dehydro-3-deoxy-6-phospho-D-gluconate + H2O (R02036, EC 4.2.1.12). Catalysed by phosphogluconate dehydratase: edd (WGN25_20175).
(4) 2-Dehydro-3-deoxy-6-phospho-D-gluconate <=> D-Glyceraldehyde 3-phosphate + Pyruvate. Reaction R05605.

Cysteine biosynthesis, serine => cysteine (module M00021, complete in this genome)
(1) L-Serine => O-Acetyl-L-serine. L-Serine + Acetyl-CoA <=> O-Acetyl-L-serine + CoA (R00586, EC 2.3.1.30). Catalysed by serine O-acetyltransferase: epsC (WGN25_16950).
(2) O-Acetyl-L-serine + Hydrogen sulfide => L-Cysteine. O-Acetyl-L-serine + Hydrogen sulfide <=> L-Cysteine + Acetate (R00897, EC 2.5.1.47). Catalysed by cysteine synthase: cysK (WGN25_15920).

CAM (Crassulacean acid metabolism), dark (module M00168, complete in this genome)
(1) Phosphoenolpyruvate + CO2 => Oxaloacetate. Orthophosphate + Oxaloacetate <=> H2O + Phosphoenolpyruvate + CO2 (R00345, EC 4.1.1.31). Catalysed by phosphoenolpyruvate carboxylase: ppcA (WGN25_05180).
(2) Oxaloacetate <=> (S)-Malate. (S)-Malate + NAD+ <=> Oxaloacetate + NADH + H+ (R00342, EC 1.1.1.37). Catalysed by malate dehydrogenase: mdh (WGN25_02990).

Reductive pentose phosphate cycle (Calvin cycle) (module M00165, partly present)
(1) CO2 + D-Ribulose 1,5-bisphosphate => 3-Phospho-D-glycerate. Reaction R00024.
(2) 3-Phospho-D-glycerate <=> 3-Phospho-D-glyceroyl phosphate. Reaction R01512.
(3) 3-Phospho-D-glyceroyl phosphate <=> D-Glyceraldehyde 3-phosphate. D-Glyceraldehyde 3-phosphate + Orthophosphate + NAD+ <=> 3-Phospho-D-glyceroyl phosphate + NADH + H+ (R01061, EC 1.2.1.12). Catalysed by glyceraldehyde 3-phosphate dehydrogenase (phosphorylating): gap (WGN25_18115).
(4) D-Glyceraldehyde 3-phosphate <=> Glycerone phosphate (R01015, EC 5.3.1.1). Catalysed by triosephosphate isomerase (TIM): tpiA (WGN25_15595).
(5) D-Glyceraldehyde 3-phosphate + Glycerone phosphate <=> D-Fructose 1,6-bisphosphate. Reaction R01068.
(6) D-Fructose 1,6-bisphosphate => D-Fructose 6-phosphate. D-Fructose 1,6-bisphosphate + H2O <=> D-Fructose 6-phosphate + Orthophosphate (R00762, EC 3.1.3.11). Catalysed by fructose-1,6-bisphosphatase I: fbp (WGN25_03825).
(7) D-Fructose 6-phosphate + D-Glyceraldehyde 3-phosphate <=> D-Erythrose 4-phosphate + D-Xylulose 5-phosphate. Reaction R01067 (WGN25_11170), as in step 1 of module M00007.
(8) D-Erythrose 4-phosphate + Glycerone phosphate => Sedoheptulose 1,7-bisphosphate. Reaction R01829.
(9) From the product of step 7: D-Erythrose 4-phosphate + D-Fructose 6-phosphate <=> Sedoheptulose 7-phosphate + D-Glyceraldehyde 3-phosphate. Reaction R08575 (fsa), as in step 2 of module M00007.
(10) From the product of step 8: Sedoheptulose 1,7-bisphosphate => Sedoheptulose 7-phosphate. Reaction R01845.
(11) Sedoheptulose 7-phosphate + D-Glyceraldehyde 3-phosphate <=> D-Ribose 5-phosphate + D-Xylulose 5-phosphate. Reaction R01641 (WGN25_11170), as in step 3 of module M00007.
(12) D-Ribose 5-phosphate <=> D-Ribulose 5-phosphate. Reaction R01056 (rpiB), as in step 5 of module M00007.
(13) From the product of step 11: D-Xylulose 5-phosphate <=> D-Ribulose 5-phosphate. Reaction R01529.
(14) D-Ribulose 5-phosphate => D-Ribulose 1,5-bisphosphate. Reaction R01523.

Glycolysis, core module involving three-carbon compounds (module M00002, partly present)
(1) Glycerone phosphate <=> D-Glyceraldehyde 3-phosphate. Reaction R01015 (tpiA), as in step 4 of module M00165.
(2) D-Glyceraldehyde 3-phosphate <=> 3-Phospho-D-glyceroyl phosphate. Reaction R01061 (gap), as in step 3 of module M00165.
(3) 3-Phospho-D-glyceroyl phosphate <=> 3-Phospho-D-glycerate. Reaction R01512.
(4) 3-Phospho-D-glycerate <=> 2-Phospho-D-glycerate. 2-Phospho-D-glycerate <=> 3-Phospho-D-glycerate (R01518, EC 5.4.2.12). Catalysed by 2,3-bisphosphoglycerate-independent phosphoglycerate mutase: gpmI (WGN25_15345); 2,3-bisphosphoglycerate-independent phosphoglycerate mutase: WGN25_15110, WGN25_20305.
(5) 2-Phospho-D-glycerate <=> Phosphoenolpyruvate. 2-Phospho-D-glycerate <=> Phosphoenolpyruvate + H2O (R00658, EC 4.2.1.11). Catalysed by enolase 1/2/3: eno (WGN25_11635).
(6) Phosphoenolpyruvate => Pyruvate. Reaction R00200.

Further reactions
* Propanoyl-CoA => (S)-Methylmalonyl-CoA. ATP + Propanoyl-CoA + HCO3- <=> ADP + Orthophosphate + (S)-Methylmalonyl-CoA (R01859, EC 6.4.1.3). Catalysed by propionyl-CoA carboxylase alpha subunit: WGN25_15580.
* (R)-Methylmalonyl-CoA <=> Succinyl-CoA (R00833, EC 5.4.99.2). Catalysed by methylmalonyl-CoA mutase, N-terminal domain: WGN25_01860.
* Acetyl-CoA <=> Pyruvate. 2 Reduced ferredoxin + Acetyl-CoA + CO2 + 2 H+ <=> 2 Oxidized ferredoxin + Pyruvate + CoA (R01196, EC 1.2.7.1, 1.2.7.11). Catalysed by 2-oxoglutarate/2-oxoacid ferredoxin oxidoreductase subunit alpha: WGN25_07475; pyruvate-ferredoxin/flavodoxin oxidoreductase: nifJ (WGN25_10135).
* Pyruvate => Phosphoenolpyruvate. ATP + Pyruvate + H2O <=> AMP + Phosphoenolpyruvate + Orthophosphate (R00199, EC 2.7.9.2). Catalysed by pyruvate, water dikinase: ppsA (WGN25_05365).
* Succinate <=> Succinyl-CoA. ATP + Succinate + CoA <=> ADP + Orthophosphate + Succinyl-CoA (R00405, EC 6.2.1.5). Catalysed by succinyl-CoA synthetase alpha subunit: sucD (WGN25_11940); succinyl-CoA synthetase beta subunit: sucC (WGN25_11950).
* Acetyl-CoA <=> Pyruvate. Pyruvate + CoA + Oxidized flavodoxin <=> Acetyl-CoA + CO2 + Reduced flavodoxin (R10866, EC 1.2.8.1). Catalysed by pyruvate-ferredoxin/flavodoxin oxidoreductase: nifJ.
* Succinyl-CoA <=> 2-Oxoglutarate. 2 Reduced ferredoxin + Succinyl-CoA + CO2 + 2 H+ <=> 2 Oxidized ferredoxin + 2-Oxoglutarate + CoA (R01197, EC 1.2.7.11, 1.2.7.3). Catalysed by 2-oxoglutarate/2-oxoacid ferredoxin oxidoreductase subunit alpha: WGN25_07475.
* Glycine => L-Serine. 5,10-Methylenetetrahydrofolate + Glycine + H2O <=> Tetrahydrofolate + L-Serine (R00945, EC 2.1.2.1). Catalysed by glycine hydroxymethyltransferase: glyA (WGN25_17715).
* beta-D-Glucose 6-phosphate => D-Glucono-1,5-lactone 6-phosphate. beta-D-Glucose 6-phosphate + NAD+ <=> D-Glucono-1,5-lactone 6-phosphate + NADH + H+ (R10907, EC 1.1.1.363). Catalysed by glucose-6-phosphate 1-dehydrogenase: zwf.
* Coenzyme M 7-mercaptoheptanoylthreonine-phosphate heterodisulfide => Coenzyme B + Coenzyme M. Coenzyme B + Coenzyme M + 2 Oxidized ferredoxin <=> Coenzyme M 7-mercaptoheptanoylthreonine-phosphate heterodisulfide + 2 Reduced ferredoxin + 2 H+ (R11931, EC 1.8.7.3). Catalysed by heterodisulfide reductase subunit A2: WGN25_12475.
* Coenzyme M 7-mercaptoheptanoylthreonine-phosphate heterodisulfide => Coenzyme B + Coenzyme M. Coenzyme B + Coenzyme M + 2 Coenzyme F420 + 2 Reduced ferredoxin + 2 H+ <=> Coenzyme M 7-mercaptoheptanoylthreonine-phosphate heterodisulfide + 2 Reduced coenzyme F420 + 2 Oxidized ferredoxin (R11928, EC 1.8.98.4). Catalysed by heterodisulfide reductase subunit A2: WGN25_12475.
* Coenzyme M 7-mercaptoheptanoylthreonine-phosphate heterodisulfide => Coenzyme B + Coenzyme M. Coenzyme B + Coenzyme M + 2 Reduced ferredoxin + 2 H+ <=> Coenzyme M 7-mercaptoheptanoylthreonine-phosphate heterodisulfide + 2 Oxidized ferredoxin + 2 Hydrogen (R11943, EC 1.8.98.5). Catalysed by heterodisulfide reductase subunit A2: WGN25_12475; F420-non-reducing hydrogenase iron-sulfur subunit: WGN25_17960.
* Coenzyme M 7-mercaptoheptanoylthreonine-phosphate heterodisulfide => Coenzyme B + Coenzyme M. Coenzyme B + Coenzyme M + 2 Reduced ferredoxin + 2 CO2 + 2 H+ <=> Coenzyme M 7-mercaptoheptanoylthreonine-phosphate heterodisulfide + 2 Oxidized ferredoxin + 2 Formate (R11944, EC 1.8.98.6). Catalysed by heterodisulfide reductase subunit A2: WGN25_12475; F420-non-reducing hydrogenase iron-sulfur subunit: WGN25_17960.
* Acetate => Acetyl-CoA. ATP + Acetate + CoA <=> AMP + Diphosphate + Acetyl-CoA (R00235, EC 6.2.1.1). Catalysed by acetyl-CoA synthetase: acs (WGN25_03250).
* Acetyl-CoA => 5-Methyl-5,6,7,8-tetrahydromethanopterin. Acetyl-CoA + 5,6,7,8-Tetrahydromethanopterin <=> CoA + 5-Methyl-5,6,7,8-tetrahydromethanopterin + CO (R09096). Catalysed by acetyl-CoA decarbonylase/synthase, CODH/ACS complex subunit gamma: acsC (WGN25_12490).
* CO2 <=> CO. CO + H2O + 2 Oxidized ferredoxin <=> CO2 + 2 Reduced ferredoxin + 2 H+ (R07157, EC 1.2.7.4). Catalysed by anaerobic carbon-monoxide dehydrogenase iron sulfur subunit: WGN25_10185; anaerobic carbon-monoxide dehydrogenase catalytic subunit: cooS (WGN25_10175), cooS (WGN25_12505).
* 10-Formyltetrahydrofolate => 5,10-Methenyltetrahydrofolate. 5,10-Methenyltetrahydrofolate + H2O <=> 10-Formyltetrahydrofolate + H+ (R01655, EC 3.5.4.9). Catalysed by methylenetetrahydrofolate dehydrogenase (NADP+) / methenyltetrahydrofolate cyclohydrolase: folD (WGN25_12510).
* 5,10-Methenyltetrahydrofolate => 5,10-Methylenetetrahydrofolate. 5,10-Methylenetetrahydrofolate + NADP+ <=> 5,10-Methenyltetrahydrofolate + NADPH (R01220, EC 1.5.1.5). Catalysed by methylenetetrahydrofolate dehydrogenase (NADP+) / methenyltetrahydrofolate cyclohydrolase: folD.
* 5-Methyltetrahydrofolate + CO => Acetyl-CoA + Tetrahydrofolate. Tetrahydrofolate + Acetyl-CoA <=> 5-Methyltetrahydrofolate + CoA + CO (R10243, EC 2.3.1.169). Catalysed by acetyl-CoA decarbonylase/synthase, CODH/ACS complex subunit gamma: acsC; acetyl-CoA synthase: acsB (WGN25_12495).
* 3-Phosphonooxypyruvate => O-Phospho-L-serine. O-Phospho-L-serine + 2-Oxoglutarate <=> 3-Phosphonooxypyruvate + L-Glutamate (R04173, EC 2.6.1.52). Catalysed by phosphoserine aminotransferase: serC (WGN25_08115).
* Citrate <=> Isocitrate (R01324, EC 4.2.1.3). Catalysed by aconitate hydratase A / 2-methylisocitrate dehydratase: acnA (WGN25_07270).
* CO => Acetyl-CoA. Acetyl-CoA + Tetrahydrosarcinapterin <=> CoA + 5-Methyl-H4SPT + CO (R10219). Catalysed by acetyl-CoA decarbonylase/synthase, CODH/ACS complex subunit gamma: acsC.
* (Z)-But-2-ene-1,2,3-tricarboxylate <=> (2S,3R)-3-Hydroxybutane-1,2,3-tricarboxylate. (2S,3R)-3-Hydroxybutane-1,2,3-tricarboxylate <=> (Z)-But-2-ene-1,2,3-tricarboxylate + H2O (R04425, EC 4.2.1.99). Catalysed by aconitate hydratase A / 2-methylisocitrate dehydratase: acnA.
* Formate => CO2. Formate + NAD+ <=> H+ + CO2 + NADH (R00519, EC 1.17.1.9). Catalysed by formate dehydrogenase major subunit: fdhF (WGN25_07030).

Modules complete in this genome
* Cysteine biosynthesis, serine => cysteine (M00021)
* Citrate cycle, first carbon oxidation, oxaloacetate => 2-oxoglutarate (M00010)
* Citrate cycle, second carbon oxidation, 2-oxoglutarate => oxaloacetate (M00011)
* Pentose phosphate pathway, non-oxidative phase, fructose-6P => ribose-5P (M00007)
* Entner-Doudoroff pathway, glucose-6P => glyceraldehyde-3P + pyruvate (M00008)
* CAM (Crassulacean acid metabolism), dark (M00168)
* Pyruvate oxidation, pyruvate => acetyl-CoA (M00307)
